Membrane Lipid Metabolism in Nitrosospira multiformis Nl1
Subsystem of EMBL GEMs Nitrosospira multiformis Nl1, a genome-scale metabolic model of Nitrosospira multiformis Nl1. It holds 52 reactions and 19 genes.
The model file names no subsystems; reactions are grouped by the subsystem or pathway that their identifiers have in BiGG, VMH, KEGG or MetaCyc, so a group may be only a fragment of its pathway.

- Butanoyl-CoA + FAD <-> Crotonoyl-CoA + FADH2 in the cytosol. Acyl-CoA dehydrogenase (butanoyl-CoA) (EC 1.3.99.3), encoded by WP_074630448.1 or WP_074630626.1 or WP_074634162.1.
- (S)-3-Hydroxybutanoyl-CoA <-> Crotonoyl-CoA + H2O in the cytosol. 3-hydroxyacyl-CoA dehydratase (3-hydroxybutanoyl-CoA) (EC 4.2.1.55), no gene assigned.
- FAD + Hexanoyl-CoA (n-C6:0CoA) <-> FADH2 + Trans-Hex-2-enoyl-CoA in the cytosol. Acyl-CoA dehydrogenase (hexanoyl-CoA) (EC 1.3.99.3), encoded by WP_074630448.1 or WP_074630626.1 or WP_074634162.1.
- (S)-3-Hydroxyhexanoyl-CoA <-> H2O + Trans-Hex-2-enoyl-CoA in the cytosol. 3-hydroxyacyl-CoA dehydratase (3-hydroxyhexanoyl-CoA) (EC 4.2.1.74), no gene assigned.
- FAD + Octanoyl-CoA (n-C8:0CoA) <-> FADH2 + Trans-Oct-2-enoyl-CoA in the cytosol. Acyl-CoA dehydrogenase (octanoyl-CoA) (EC 1.3.99.3), encoded by WP_074630448.1 or WP_074630626.1.
- (S)-3-Hydroxyoctanoyl-CoA <-> H2O + Trans-Oct-2-enoyl-CoA in the cytosol. 3-hydroxyacyl-CoA dehydratase (3-hydroxyoctanoyl-CoA) (EC 4.2.1.74), no gene assigned.
- Dodecanoyl-CoA (n-C12:0CoA) + FAD -> Trans-Dodec-2-enoyl-CoA + FADH2 in the cytosol. Acyl-CoA dehydrogenase (dodecanoyl-CoA) (EC 1.3.99.3), encoded by WP_074630448.1 or WP_074630626.1.
- (S)-3-Hydroxydodecanoyl-CoA <-> Trans-Dodec-2-enoyl-CoA + H2O in the cytosol. 3-hydroxyacyl-CoA dehydratase (3-hydroxydodecanoyl-CoA) (EC 4.2.1.74), no gene assigned.
- FAD + Tetradecanoyl-CoA (n-C14:0CoA) <-> FADH2 + Trans-Tetradec-2-enoyl-CoA in the cytosol. Acyl-CoA dehydrogenase (tetradecanoyl-CoA) (EC 1.3.99.3), encoded by WP_074630448.1 or WP_074630626.1.
- Tetradecenoyl-CoA (n-C14:1CoA) <-> Trans-Tetradec-2-enoyl-CoA in the cytosol. 3-cis-2-trans-enoyl-CoA isomerase (EC 5.3.3.8), encoded by WP_074633543.1.
- FAD + Stearoyl-CoA (n-C18:0CoA) <-> FADH2 + Trans-Octadec-2-enoyl-CoA in the cytosol. Acyl-CoA dehydrogenase (octadecanoyl-CoA), encoded by WP_074630448.1 or WP_074630626.1.
- Octadecenoyl-CoA (n-C18:1CoA) <-> Trans-Octadec-2-enoyl-CoA in the cytosol. 3-cis-2-trans-enoyl-CoA isomerase (EC 5.3.3.8), encoded by WP_074633543.1.
- (S)-3-Hydroxyoctadecanoyl-CoA <-> H2O + Trans-Octadec-2-enoyl-CoA in the cytosol. 3-hydroxyacyl-CoA dehydratase (3-hydroxyoctadecanoyl-CoA) (EC 4.2.1.134), no gene assigned.
- Hexadecenoyl-CoA (n-C16:1CoA) <-> Trans-Hexadec-2-enoyl-CoA in the cytosol. 3-cis-2-trans-enoyl-CoA isomerase (EC 5.3.3.8), encoded by WP_074633543.1.
- FAD + Palmitoyl-CoA (n-C16:0CoA) <-> FADH2 + Trans-Hexadec-2-enoyl-CoA in the cytosol. Acyl-CoA dehydrogenase (hexadecanoyl-CoA) (EC 1.3.99.3), encoded by WP_074630448.1 or WP_074630626.1.
- (S)-3-Hydroxyhexadecanoyl-CoA <-> H2O + Trans-Hexadec-2-enoyl-CoA in the cytosol. 3-hydroxyacyl-CoA dehydratase (3-hydroxyhexadecanoyl-CoA) (EC 4.2.1.74), no gene assigned.
- (S)-3-Hydroxybutanoyl-CoA + NAD+ -> Acetoacetyl-CoA + H+ + NADH in the cytosol. 3-hydroxyacyl-CoA dehydrogenase (acetoacetyl-CoA) (EC 1.1.1.35), encoded by WP_074633543.1.
- 2 Acetyl-CoA <-> Acetoacetyl-CoA + CoA in the cytosol. Acetyl-CoA C-acetyltransferase (EC 2.3.1.9), encoded by WP_074630630.1.
- (S)-3-Hydroxyoctadecanoyl-CoA + NAD+ -> 3-Oxooctadecanoyl-CoA + H+ + NADH in the cytosol. 3-hydroxyacyl-CoA dehydrogenase (3-oxooctadecanoyl-CoA) (EC 1.1.1.35), encoded by WP_074633543.1.
- 3-Oxooctadecanoyl-CoA + CoA <-> Acetyl-CoA + Palmitoyl-CoA (n-C16:0CoA) in the cytosol. Acetyl-CoA acyltransferase (hexadecanoyl-CoA), (r), no gene assigned.
- Acetyl-CoA + Butanoyl-CoA <-> 3-Oxohexanoyl-CoA + CoA in the cytosol. Acetyl-CoA C-acyltransferase (butanoyl-CoA) (r) (EC 2.3.1.9), encoded by WP_074630630.1.
- 3-Oxohexanoyl-CoA + H+ + NADH <-> (S)-3-Hydroxyhexanoyl-CoA + NAD+ in the cytosol. 3-hydroxyacyl-CoA dehydrogenase (3-oxohexanoyl-CoA) (EC 1.1.1.35), encoded by WP_074630629.1.
- (S)-3-Hydroxyhexanoyl-CoA + NAD+ -> 3-Oxohexanoyl-CoA + H+ + NADH in the cytosol. 3-hydroxyacyl-CoA dehydrogenase (3-oxohexanoyl-CoA) (EC 1.1.1.35), encoded by WP_074633543.1.
- Acetyl-CoA + Hexanoyl-CoA (n-C6:0CoA) <-> 3-Oxooctanoyl-CoA + CoA in the cytosol. Acetyl-CoA C-acyltransferase (hexanoyl-CoA) (r) (EC 2.3.1.9), encoded by WP_074630630.1.
- 3-Oxooctanoyl-CoA + H+ + NADH <-> (S)-3-Hydroxyoctanoyl-CoA + NAD+ in the cytosol. 3-hydroxyacyl-CoA dehydrogenase (3-oxooctanoyl-CoA) (EC 1.1.1.35), encoded by WP_074630629.1.
- (S)-3-Hydroxyoctanoyl-CoA + NAD+ -> 3-Oxooctanoyl-CoA + H+ + NADH in the cytosol. 3-hydroxyacyl-CoA dehydrogenase (3-oxooctanoyl-CoA) (EC 1.1.1.35), encoded by WP_074633543.1.
- Acetyl-CoA + Octanoyl-CoA (n-C8:0CoA) <-> 3-Oxodecanoyl-CoA + CoA in the cytosol. Acetyl-CoA C-acyltransferase (octanoyl-CoA) (r) (EC 2.3.1.9), encoded by WP_074630630.1.
- 3-Oxodecanoyl-CoA + H+ + NADH <-> (S)-3-Hydroxydecanoyl-CoA + NAD+ in the cytosol. 3-hydroxyacyl-CoA dehydrogenase (3-oxodecanoyl-CoA) (EC 1.1.1.35), encoded by WP_074630629.1.
- (S)-3-Hydroxydecanoyl-CoA <-> Trans-Dec-2-enoyl-CoA + H2O in the cytosol. 3-hydroxyacyl-CoA dehydratase (3-hydroxydecanoyl-CoA) (EC 4.2.1.74), no gene assigned.
- Decanoyl-CoA (n-C10:0CoA) + FAD <-> Trans-Dec-2-enoyl-CoA + FADH2 in the cytosol. Acyl-CoA dehydrogenase (decanoyl-CoA) (EC 1.3.99.3), encoded by WP_074630448.1 or WP_074630626.1.
- (S)-3-Hydroxydecanoyl-CoA + NAD+ -> 3-Oxodecanoyl-CoA + H+ + NADH in the cytosol. 3-hydroxyacyl-CoA dehydrogenase (3-oxodecanoyl-CoA) (EC 1.1.1.35), encoded by WP_074633543.1.
- Acetyl-CoA + Dodecanoyl-CoA (n-C12:0CoA) <-> 3-Oxotetradecanoyl-CoA + CoA in the cytosol. Acetyl-CoA C-acyltransferase (dodecanoyl-CoA) (r) (EC 2.3.1.9), encoded by WP_074630630.1.
- 3-Oxotetradecanoyl-CoA + H+ + NADH <-> (S)-3-Hydroxytetradecanoyl-CoA + NAD+ in the cytosol. 3-hydroxyacyl-CoA dehydrogenase (3-oxotetradecanoyl-CoA) (EC 1.1.1.35), encoded by WP_074630629.1.
- (S)-3-Hydroxytetradecanoyl-CoA + NAD+ -> 3-Oxotetradecanoyl-CoA + H+ + NADH in the cytosol. 3-hydroxyacyl-CoA dehydrogenase (3-oxotetradecanoyl-CoA) (EC 1.1.1.35), encoded by WP_074633543.1.
- Acetyl-CoA + Tetradecanoyl-CoA (n-C14:0CoA) <-> 3-Oxohexadecanoyl-CoA + CoA in the cytosol. Acetyl-CoA C-acyltransferase (tetradecanoyl-CoA) (r) (EC 2.3.1.9), encoded by WP_074630630.1.
- 3-Oxohexadecanoyl-CoA + H+ + NADH <-> (S)-3-Hydroxyhexadecanoyl-CoA + NAD+ in the cytosol. 3-hydroxyacyl-CoA dehydrogenase (3-oxohexadecanoyl-CoA) (EC 1.1.1.35), encoded by WP_074630629.1.
- (S)-3-Hydroxyhexadecanoyl-CoA + NAD+ -> 3-Oxohexadecanoyl-CoA + H+ + NADH in the cytosol. 3-hydroxyacyl-CoA dehydrogenase (3-oxohexadecanoyl-CoA) (EC 1.1.1.35), encoded by WP_074633543.1.
- Acetyl-CoA + ATP + Bicarbonate -> ADP + H+ + Malonyl-CoA + Phosphate in the cytosol. Acetyl-CoA carboxylase (EC 6.4.1.2), encoded by WP_074630692.1 and WP_074630693.1 and WP_074631829.1 and WP_074633296.1.
- Acyl carrier protein + Malonyl-CoA <-> CoA + Malonyl-[acyl-carrier protein] in the cytosol. Malonyl-CoA-ACP transacylase (EC 2.3.1.86), encoded by WP_074631671.1 or (WP_004177211.1 and WP_074631671.1).
- Acetoacetyl-ACP + 14 H+ + 4 Malonyl-[acyl-carrier protein] + 10 NADPH -> 4 Acyl carrier protein + 4 CO2 + Dodecanoyl-ACP (n-C12:0ACP) + 5 H2O + 10 NADP+ in the cytosol. Fatty acid biosynthesis (n-C12:0), encoded by WP_074630241.1 and WP_074631369.1 and WP_074631672.1 and WP_074631673.1.
- Acyl carrier protein + Acetyl-CoA <-> Acetyl-ACP + CoA in the cytosol. Acetyl-CoA ACP transacylase (EC 2.3.1.86), encoded by WP_074631670.1 or WP_074631673.1 or (WP_004177211.1 and WP_074631670.1).
- Acetyl-ACP + H+ + Malonyl-[acyl-carrier protein] -> Acyl carrier protein + Acetoacetyl-ACP + CO2 in the cytosol. Beta-ketoacyl-ACP synthase (EC 2.3.1.86), encoded by WP_074630979.1 or WP_074631670.1 or WP_074631673.1.
- Acetoacetyl-ACP + 17 H+ + 5 Malonyl-[acyl-carrier protein] + 12 NADPH -> 5 Acyl carrier protein + 5 CO2 + 6 H2O + Myristoyl-ACP (n-C14:0ACP) + 12 NADP+ in the cytosol. Fatty acid biosynthesis (n-C14:0), encoded by WP_074630241.1 and WP_074631369.1 and WP_074631672.1 and WP_074631673.1.
- Acetoacetyl-ACP + 20 H+ + 6 Malonyl-[acyl-carrier protein] + 14 NADPH -> 6 Acyl carrier protein + 6 CO2 + 7 H2O + 14 NADP+ + Palmitoyl-ACP (n-C16:0ACP) in the cytosol. Fatty acid biosynthesis (n-C16:0), encoded by WP_074630241.1 and WP_074631369.1 and WP_074631672.1 and WP_074631673.1.
- Dodecanoyl-ACP (n-C12:0ACP) + 2 H+ + Malonyl-[acyl-carrier protein] + NADPH -> (R)-3-Hydroxytetradecanoyl-[acyl-carrier protein] + Acyl carrier protein + CO2 + NADP+ in the cytosol. 3-hydroxy-myristoyl-ACP synthesis, encoded by WP_074631672.1 and WP_074631673.1.
- Acetyl-CoA + H+ + Malonyl-[acyl-carrier protein] -> Acetoacetyl-ACP + CO2 + CoA in the cytosol. Beta-ketoacyl-ACP synthase (2) (EC 2.3.1.180), encoded by WP_074631670.1 or WP_074631673.1.
- H+ + Malonyl-[acyl-carrier protein] -> Acetyl-ACP + CO2 in the cytosol. Malonyl-ACP decarboxylase (EC 4.1.1.87), encoded by WP_074630979.1 or WP_074631670.1 or WP_074631673.1.
- 3-Oxododecanoyl-CoA + CoA -> Acetyl-CoA + Decanoyl-CoA (n-C10:0CoA) in the cytosol. Acetyl-CoA C-acyltransferase (decanoyl-CoA) (r) (EC 2.3.1.9), encoded by WP_074630630.1.
- H2O + 0.02 CDPdiacylglycerol (E coli) -> CMP + 2 H+ + 0.02 Phosphatidate (E.coli) in the cytosol. CDP-Diacylglycerol pyrophostatase (Ecoli), no gene assigned.
- CTP + H+ + 0.02 Phosphatidate (E.coli) <-> Diphosphate + 0.02 CDPdiacylglycerol (E coli) in the cytosol. CDP-Diacylglycerol synthetase (Ecoli), encoded by WP_074631360.1.
- 3-Oxododecanoyl-CoA + H+ + NADH <-> (S)-3-Hydroxydodecanoyl-CoA + NAD+ in the cytosol. 3-hydroxyacyl-CoA dehydrogenase (3-oxododecanoyl-CoA) (EC 1.1.1.35), encoded by WP_074630629.1.
- (S)-3-Hydroxydodecanoyl-CoA + NAD+ -> 3-Oxododecanoyl-CoA + H+ + NADH in the cytosol. 3-hydroxyacyl-CoA dehydrogenase (3-oxododecanoyl-CoA) (EC 1.1.1.35), encoded by WP_074633543.1.